One subsystem of P3_A9 (Mvgnu/glyclact), a genome-scale metabolic model of an organism or community that the file does not name: 3 reactions and 4 genes.
The model file names no subsystems; reactions are grouped by the subsystem or pathway that their identifiers have in BiGG, VMH, KEGG or MetaCyc, so a group may be only a fragment of its pathway.

reaction | equation | compartment | EC | gene rule | PMID
Aldehyde dehydrogenase  formaldehyde  NAD | Formaldehyde + H2O + NAD+ → Formate + 2 H+ + NADH | cytosol | 1.2.1.46 | IEIDKBMP_00398 or IEIDKBMP_02506 | -
CMCBTFL | Carboxymycobactin T (R=8 carbon, final carbon is carboxyl group) [cytosol] + Iron (Fe3+) [extracellular space] → Iron(III) chelated carboxymycobactin T (R=8 carbon, final carbon is carboxyl group) [cytosol] | several | - | IEIDKBMP_01244 and IEIDKBMP_02145 | -
CMCBTFU | Iron(III) chelated carboxymycobactin T (R=8 carbon, final carbon is carboxyl group) → Carboxymycobactin T (R=8 carbon, final carbon is carboxyl group) + Iron (Fe3+) + H+ | cytosol | - | IEIDKBMP_01244 and IEIDKBMP_02145 | -

Genes: IEIDKBMP_00398, IEIDKBMP_02506, IEIDKBMP_01244, IEIDKBMP_02145

Subsystem: Redox Metabolism